Path2Models BMID000000141702: Styrene degradation
Organism: Neisseria gonorrhoeae (strain ATCC 700825 / FA 1090)
4 reactions and 2 genes.
The model assigns no subsystems; reactions are grouped by the KEGG pathway of their KEGG reaction, so a group may be only a fragment of its pathway. Arrows are two-way because the pipeline did not curate directions.

reaction | equation | compartment | EC | gene rule | PMID
phenylacetonitrile aminohydrolase | 2 H2O + phenylacetonitrile <=> NH4(+) + phenylacetate | intracellular | 3.5.5.1 | NGO1514 | -
Acrylonitrile aminohydrolase | H(+) + 2 H2O + acrylonitrile <=> H(+) + acrylate + NH4(+) | intracellular | 3.5.5.1, 3.5.5.5, 3.5.5.7 | - | -
R05551 | H2O + acrylamide <=> acrylate + NH4(+) | intracellular | 3.5.1.4, 3.5.1.49 | MetaCyc_GI2G_1406_MONOMER | -
acrylamide hydro-lyase | H2O + acrylonitrile <=> acrylamide | intracellular | 4.2.1.66, 4.2.1.84 | - | -

Genes: NGO1514, MetaCyc_GI2G_1406_MONOMER